Pantothenate and CoA biosynthesis in Pseudomonas aeruginosa PAO1
Subsystem of Model Exported from COBRA Toolbox (hzauzqy/Exogenous-Nutrients), a genome-scale metabolic model of Pseudomonas aeruginosa PAO1. It holds 11 reactions and 11 genes.
The model file names no subsystems; reactions are grouped by the subsystem or pathway that their identifiers have in BiGG, VMH, KEGG or MetaCyc, so a group may be only a fragment of its pathway.

1. (R)-Pantoate:NADP+ 2-oxidoreductase, EC 1.1.1.169
   NADP + Pantoate <-> NADPH + H+ + 2-Dehydropantoate  (cytosol)
   Genes: panE [PA4397]

2. 5,10-Methylenetetrahydrofolate:3-methyl-2-oxobutanoate, EC 2.1.2.11
   H2O + 3-Methyl-2-oxobutanoate + 5-10-Methylenetetrahydrofolate <-> Tetrahydrofolate + 2-Dehydropantoate  (cytosol)
   Genes: panB [PA4729]

3. 2,3-Dihydroxy-3-methylbutanoate:NADP+ oxidoreductase (isomerizing), EC 1.1.1.86
   NADPH + H+ + ALCTT <-> NADP + 2,3-Dihydroxy-isovalerate  (cytosol)
   Genes: ilvC [PA4694]

4. 2,3-Dihydroxy-3-methylbutanoate hydro-lyase, EC 4.2.1.9
   2,3-Dihydroxy-isovalerate -> H2O + 3-Methyl-2-oxobutanoate  (cytosol)
   Genes: ilvD [PA0353]

5. 2-Acetolactate pyruvate-lyase (carboxylating), EC 2.2.1.6
   CO2 + ALCTT <-> 2 Pyruvate + H+  (cytosol)
   Genes: ilvH [PA4695] and ilvI [PA4696]

6. ATP:pantothenate 4'-phosphotransferase, EC 2.7.1.33
   ATP + PAN <-> ADP + 4-phosphopantothenate  (cytosol)
   Genes: PA4279

7. phosphopantothenate-cysteine ligase, EC 6.3.2.5
   CTP + L-Cysteine + 4-phosphopantothenate -> PPi + CMP + (R)-4'-Phosphopantothenoyl-L-cysteine  (cytosol)
   Genes: coaC [PA5320]

8. N-[(R)-4'-Phosphopantothenoyl]-L-cysteine carboxy-lyase, EC 4.1.1.36
   H+ + (R)-4'-Phosphopantothenoyl-L-cysteine -> CO2 + Phosphopantetheine  (cytosol)
   Genes: coaC [PA5320]

9. ATP:pantetheine-4'-phosphate adenylyltransferase, EC 2.7.7.3
   ATP + Phosphopantetheine <-> PPi + Dephospho-CoA  (cytosol)
   Genes: coaD [PA0363]

10. ATP:dephospho-CoA 3'-phosphotransferase, EC 2.7.1.24
   ATP + Dephospho-CoA -> ADP + CoA  (cytosol)
   Genes: coaE [PA4529]

11. CoA:apo-[acyl-carrier-protein] pantetheinephosphotransferase, EC 2.7.8.7
   CoA + apo-ACP <-> Adenosine 3-5-bisphosphate + ACP  (cytosol)
   Genes: pcpS [PA1165]